Transport [c, mm] in Saccharomyces cerevisiae S288C
Subsystem of Model Exported from COBRA Toolbox (hongzhonglu/yeast_GEM_multi_omics_analysis), a genome-scale metabolic model of Saccharomyces cerevisiae S288C. It holds 15 reactions and 1 gene.

- H2O (s_0803) <-> H2O (s_3226) in the cytoplasm. H2O transport, cytoplasm-mitochondrial membrane, no gene assigned.
- CO2 (s_0456) <-> CO2 (s_3129) in the cytoplasm. carbon dioxide transport, cytoplasm-mitochondrial membrane, no gene assigned.
- palmitoleoyl-CoA(4-) (s_2877) <-> palmitoleoyl-CoA(4-) (s_3320) in the cytoplasm. palmitoleoyl-CoA transport, cytoplasm-mitochondrial membrane, no gene assigned.
- oleoyl-CoA (s_1262) <-> oleoyl-CoA (s_3322) in the cytoplasm. oleoyl-CoA transport, cytoplasm-mitochondrial membrane, no gene assigned.
- diglyceride (1-16:0, 2-16:1) (s_3521) <-> diglyceride (1-16:0, 2-16:1) (s_3497) in the cytoplasm. diglyceride (1-16:0, 2-16:1) transport, mitochondrial membrane-cytoplasm, no gene assigned.
- diglyceride (1-16:1, 2-16:1) (s_3522) <-> diglyceride (1-16:1, 2-16:1) (s_3500) in the cytoplasm. diglyceride (1-16:1, 2-16:1) transport, mitochondrial membrane-cytoplasm, no gene assigned.
- diglyceride (1-18:0, 2-16:1) (s_3523) <-> diglyceride (1-18:0, 2-16:1) (s_3502) in the cytoplasm. diglyceride (1-18:0, 2-16:1) transport, mitochondrial membrane-cytoplasm, no gene assigned.
- diglyceride (1-18:1, 2-16:1) (s_3524) <-> diglyceride (1-18:1, 2-16:1) (s_3504) in the cytoplasm. diglyceride (1-18:1, 2-16:1) transport, mitochondrial membrane-cytoplasm, no gene assigned.
- diglyceride (1-16:0, 2-18:1) (s_3525) <-> diglyceride (1-16:0, 2-18:1) (s_3506) in the cytoplasm. diglyceride (1-16:0, 2-18:1) transport, mitochondrial membrane-cytoplasm, no gene assigned.
- diglyceride (1-16:1, 2-18:1) (s_3526) <-> diglyceride (1-16:1, 2-18:1) (s_3508) in the cytoplasm. diglyceride (1-16:1, 2-18:1) transport, mitochondrial membrane-cytoplasm, no gene assigned.
- palmitate (s_3271) <-> palmitate (s_1286) in the cytoplasm. palmitate transport, mitochondrial membrane-cytoplasm, no gene assigned.
- stearate (s_3277) <-> stearate (s_1449) in the cytoplasm. stearate transport, mitochondrial membrane-cytoplasm, no gene assigned.
- CoA (s_3321) <-> CoA (s_0529) in the cytoplasm. coenzyme A transport, mitochondrial membrane-cytoplasm, encoded by LEU5 [YHR002W].
- phosphatidylglycerol backbone (s_3736) -> phosphatidylglycerol backbone (s_3737) in the cytoplasm. phosphatidylglycerol transport, no gene assigned. pseudo-reaction part of the SLIMEr formalism (PR #112); units in mg/gDWh
- cardiolipin backbone (s_3738) -> cardiolipin backbone (s_3739) in the cytoplasm. cardiolipin transport, no gene assigned. pseudo-reaction part of the SLIMEr formalism (PR #112); units in mg/gDWh